One subsystem of KBase model GCF_000021485.1, a genome-scale metabolic model of Acidithiobacillus ferrooxidans ATCC 23270: 3 reactions and 3 genes.
The model file names no subsystems; reactions are grouped by the subsystem or pathway that their identifiers have in BiGG, VMH, KEGG or MetaCyc, so a group may be only a fragment of its pathway.

1. Glycolate oxidase
   Glycolate + Ubiquinone-8 ⇌ Glyoxalate + Ubiquinol-8  (cytosol)
   Genes: glcF and glcE and AFE_RS07725

2. Glycolate oxidase
   Glycolate + Menaquinone 8 → Glyoxalate + Menaquinol 8  (cytosol)
   Genes: glcF and glcE and AFE_RS07725

3. Glycolate oxidase
   Glycolate + 2-Demethylmenaquinone 8 → Glyoxalate + 2-Demethylmenaquinol 8  (cytosol)
   Genes: glcF and glcE and AFE_RS07725

Subsystem: Alternate Carbon Metabolism